Escherichia_coli_K12_SEED_model (ErlonMendes/Engenharia-Quimica-MATLAB): Central meta-cleavage pathway of aromatic compound degradation
Organism: Escherichia coli K-12
6 reactions and 3 genes.

reaction | equation | compartment | EC | gene rule | PMID
rxn04602: 3-hydroxycinnamate hydroxylase | NADH + O2 + H+ + 3-Coumaric acid → H2O + NAD + 2,3-dihydroxicinnamic acid | cytosol | 1.14.13.- | peg.344 | -
rxn04603: 2,3-dihydroxycinnamate 1,2-dioxygenase | O2 + 2,3-dihydroxicinnamic acid → H+ + 2-Hydroxy-6-ketononatrienedioate | cytosol | 1.13.11.16 | peg.345 | -
rxn04604: 2-hydroxy-6-ketononotrienedioate hydrolase | H2O + 2-Hydroxy-6-ketononatrienedioate → H+ + Fumarate + Oxopent-4-enoate | cytosol | 3.7.1.- | peg.346 | -
rxn04601: 3-(3-hydroxy-phenyl)propionate hydroxylase | NADH + O2 + H+ + Dihydro-3-coumaric acid → H2O + NAD + 2,3-Dihydroxyphenylpropanoate | cytosol | 1.14.13.- | peg.344 | -
rxn03038: 2,3-dihydroxypheylpropionate 1,2-dioxygenase | O2 + 2,3-Dihydroxyphenylpropanoate → H+ + 2-Hydroxy-6-oxonona-2,4-diene-1,9-dioate | cytosol | 1.13.11.16 | peg.345 | -
rxn01895: 2-hydroxy-6-ketonona-2,4-dienedioic acid hydrolase | H2O + 2-Hydroxy-6-oxonona-2,4-diene-1,9-dioate → Succinate + H+ + Oxopent-4-enoate | cytosol | 3.7.1.- | peg.346 | -